One subsystem of blankName (saracardoso/Metabolic_Models), a genome-scale metabolic model of Homo sapiens: 8 reactions and 7 genes.

- 3-sulfinoalanine + AKG + H+ -> 3-sulfinylpyruvic acid + glutamate in the cytosol. MAR03861 (EC 2.6.1.1), encoded by GOT1. KEGG R02619. Closed in the default model.
- 3-sulfinylpyruvic acid + H2O -> H+ + pyruvate + sulfite in the cytosol. MAR03851, no gene assigned. KEGG R04861; MetaNetX MNXR109172. Closed in the default model.
- 3-sulfinylpyruvic acid + H2O -> H+ + pyruvate + sulfite in the mitochondria. MAR03866, no gene assigned. KEGG R04861.
- SAM + THF -> 5-methyl-THF + SAH in the cytosol. MAR03915 (EC 2.1.1.8), encoded by HNMT. Closed in the default model.
- H2O + PAP -> AMP + Pi in the cytosol. MAR04084 (EC 3.1.3.7), encoded by BPNT2 or BPNT1. PMID 10224133. KEGG R00188; MetaNetX MNXR96321.
- H2O + PAPS -> adenylyl sulfate + Pi in the cytosol. MAR04187 (EC 3.1.3.7), encoded by BPNT2 or BPNT1. PMID 10224133. KEGG R00508; MetaNetX MNXR96322.
- dimethylglycine + H+ + SAH -> SAM + sarcosine in the cytosol. MAR04701 (EC 1.5.8.4), encoded by SARDH or DMGDH. KEGG R07243; MetaNetX MNXR110928.
- H2O + H2S2O3 -> 2 H+ + H2S + sulfate in the cytosol. MAR04840 (EC 1.1.1.50), encoded by AKR1C4. KEGG R00864; MetaNetX MNXR105387.

Genes: GOT1, HNMT, BPNT2, BPNT1, SARDH, DMGDH, AKR1C4

Subsystem: Sulfur metabolism